1382922.3 (emmamglass/PATHGENN): Valine, leucine and isoleucine biosynthesis
Organism: Helicobacter pylori oki128
5 reactions and 1 gene.
The model file names no subsystems; reactions are grouped by the subsystem or pathway that their identifiers have in BiGG, VMH, KEGG or MetaCyc, so a group may be only a fragment of its pathway.
Gene identifiers with a prefix, such as hpd:KHP_0323, appear to be sequence matches in KEGG and can belong to other species.

reaction | equation | compartment | EC | gene rule | PMID
rxn35351_c: (R)-2,3-Dihydroxy-3-methylbutanoate:NADP+ oxidoreductase (isomerizing) | (2S)-2-hydroxy-2-methyl-3-oxobutanoate + NADPH + H+ <=> (2R)-2,3-dihydroxy-3-methylbutanoate + NADP | cytosol | 1.1.1.86 | hpd:KHP_0323 | -
rxn32500_c: (S)-2-Acetolactate methylmutase | (2S)-2-hydroxy-2-methyl-3-oxobutanoate <=> 2-Oxo-3-hydroxyisovalerate | cytosol | 1.1.1.86, 5.4.99.3 | hpd:KHP_0323 | -
rxn31783_c: (R)-2,3-Dihydroxy-3-methylbutanoate:NADP+ oxidoreductase | NADP + 2,3-Dihydroxy-isovalerate <=> NADPH + H+ + 2-Oxo-3-hydroxyisovalerate | cytosol | 1.1.1.86 | hpd:KHP_0323 | -
rxn32798_c: (S)-2-Aceto-2-hydroxybutanoate:NADP+ oxidoreductase (isomerizing) | 2-Aceto-2-hydroxybutanoate <=> (R)-3-Hydroxy-3-methyl-2-oxopentanoate | cytosol | 1.1.1.86, 5.4.99.3 | hpd:KHP_0323 | -
rxn31982_c: (R)-2,3-Dihydroxy-3-methylpentanoate:NADP+ oxidoreductase | 2,3-Dihydroxy-3-methylvalerate + NADP <=> NADPH + H+ + (R)-3-Hydroxy-3-methyl-2-oxopentanoate | cytosol | 1.1.1.86 | hpd:KHP_0323 | -